Histidine metabolism in Escherichia coli KTE124
Subsystem of AGORA2 Escherichia coli KTE124, a genome-scale metabolic model of Escherichia coli KTE124, version 2.01. It holds 16 reactions and 17 genes.

1. ATP phosphoribosyltransferase (ATPPRT), EC 2.4.2.17
   ATP + 5-Phospho-alpha-D-ribose 1-diphosphate → Diphosphate + 1-(5-Phosphoribosyl)-ATP  (cytosol)
   Genes: 1169381.3.2364_1.peg
   MetaNetX MNXR68424

2. phosphoribosyl-ATP pyrophosphatase (PRATPP), EC 3.6.1.31
   H2O + 1-(5-Phosphoribosyl)-ATP → H+ + Diphosphate + 1-(5-Phosphoribosyl)-AMP  (cytosol)
   Genes: 1169381.3.2371_5_4.peg
   MetaNetX MNXR4426

3. phosphoribosyl-AMP cyclohydrolase (PRAMPC), EC 3.5.4.19
   H2O + 1-(5-Phosphoribosyl)-AMP → 1-(5-Phosphoribosyl)-5-[(5-phosphoribosylamino)methylideneamino]imidazole-4-carboxamide  (cytosol)
   Genes: 1169381.3.2371_5_4.peg
   MetaNetX MNXR4424

4. 1-(5-phosphoribosyl)-5-[(5-phosphoribosylamino)methylideneamino)imidazole-4-carboxamide isomerase (PRMICI), EC 5.3.1.16
   1-(5-Phosphoribosyl)-5-[(5-phosphoribosylamino)methylideneamino]imidazole-4-carboxamide ⇌ 5-[(5-phospho-1-deoxyribulos-1-ylamino)methylideneamino]-1-(5-phosphoribosyl)imidazole-4-carboxamide  (cytosol)
   Genes: 1169381.3.2369_6.peg
   MetaNetX MNXR4439

5. Imidazole-glycerol-3-phosphate synthase (IG3PS), EC 2.4.2.-
   L-glutamine + 5-[(5-phospho-1-deoxyribulos-1-ylamino)methylideneamino]-1-(5-phosphoribosyl)imidazole-4-carboxamide → 5-Amino-1-(5-Phospho-D-ribosyl)imidazole-4-carboxamide + D-erythro-1-(Imidazol-4-yl)glycerol 3-phosphate + L-glutamate + H+  (cytosol)
   Genes: 1169381.3.2368_7.peg
   MetaNetX MNXR31741

6. imidazoleglycerol-phosphate dehydratase (IGPDH), EC 4.2.1.19
   D-erythro-1-(Imidazol-4-yl)glycerol 3-phosphate → H2O + 3-(Imidazol-4-yl)-2-oxopropyl phosphate  (cytosol)
   Genes: 1169381.3.2367_11_8.peg
   MetaNetX MNXR3090

7. Histidinol-phosphate aminotransferase (EC 2.6.1.9) (HSTPTr)
   2-Oxoglutarate + L-Histidinol phosphate ⇌ L-glutamate + 3-(Imidazol-4-yl)-2-oxopropyl phosphate  (cytosol)
   Genes: 1169381.3.2366_9.peg
   MetaNetX MNXR31722

8. formimidoylglutamase (FGLU), EC 3.5.3.8
   N-Formimidoyl-L-glutamate + H2O + H+ → Formamide + L-glutamate  (cytosol)
   Genes: WIM_RS02655
   MetaNetX MNXR33152

9. histidinol-phosphatase (HISTP), EC 3.1.3.15
   H2O + L-Histidinol phosphate → L-Histidinol + phosphate  (cytosol)
   Genes: 1169381.3.2367_11_8.peg
   MetaNetX MNXR2969

10. histidinol dehydrogenase (HISTD), EC 1.1.1.23
   H2O + L-Histidinol + 2 NAD+ → 3 H+ + L-histidine + 2 NADH  (cytosol)
   Genes: 1169381.3.2365_15.peg
   MetaNetX MNXR2968

11. Histidine Decarboxylase (HISDC), EC 4.1.1.22, 4.1.1.28
   H+ + L-histidine → CO2 + Histamine  (cytosol)
   Genes: WIM_RS02915 or WP_001005579.1
   Rhea 20843; KEGG R01167; MetaNetX MNXR100581

12. L-histidinol:NAD+ oxidoreductase (HISTDOX)
   L-Histidinol + NAD+ ⇌ H+ + L-Histidinal + NADH  (cytosol)
   Genes: (WP_001297912.1 or WIM_RS12580) or (WIM_RS12580 or WP_001297912.1)
   MetaNetX MNXR58251

13. L-histidinal:NAD+ oxidoreductase (HISTLOX)
   H2O + L-Histidinal + NAD+ → 2 H+ + L-histidine + NADH  (cytosol)
   Genes: (WIM_RS12580 or WP_001297912.1) or (WIM_RS12580 or WP_001297912.1)
   MetaNetX MNXR59227

14. Imidazole Acetaldeyde Dehydrogenase (IMACTD), EC 1.2.1.3
   H2O + imidazole-4-acetaldehyde + NAD+ → 2 H+ + imidazol-4-ylacetate + NADH  (cytosol)
   Genes: WP_000153502.1 or WP_000115964.1 or WP_000183973.1
   Rhea 31062; KEGG R04065; MetaNetX MNXR95745

15. iad[c] amidohydrolase (INHINDH), EC 3.5.1.4
   H2O + Indole-3-acetamide → indole-3-acetate + Ammonium  (cytosol)
   Genes: WIM_RS21980
   MetaNetX MNXR81679

16. N-Formyl-L-aspartate amidohydrolase (NFASPAH)
   H2O + N-Formyl-L-aspartate ⇌ L-aspartate + Formate  (cytosol)
   Genes: WIM_RS14400

Genes: 1169381.3.2364_1.peg, WIM_RS02655, WIM_RS02915, WP_001005579.1, 1169381.3.2365_15.peg, WP_001297912.1, WIM_RS12580, 1169381.3.2367_11_8.peg, 1169381.3.2366_9.peg, 1169381.3.2368_7.peg, WP_000153502.1, WP_000115964.1, WP_000183973.1, WIM_RS21980, WIM_RS14400, 1169381.3.2371_5_4.peg, 1169381.3.2369_6.peg